EMBL GEMs Prevotella loescheii DSM 19665 JCM 12249 ATCC 15930: Transport, extracellular
Organism: Prevotella loescheii DSM 19665 JCM 12249 ATCC 15930
35 reactions and 13 genes.
The model file names no subsystems; reactions are grouped by the subsystem or pathway that their identifiers have in BiGG, VMH, KEGG or MetaCyc, so a group may be only a fragment of its pathway.

reaction | equation | compartment | EC | gene rule | PMID
ACALDt: Acetaldehyde reversible transport | Acetaldehyde [extracellular space] <-> Acetaldehyde [cytosol] | several | - | none (spontaneous) | -
ACMANApts: N-acetyl-D-mannosamine transport via PTS | Phosphoenolpyruvate [cytosol] + N-Acetyl-D-mannosamine [extracellular space] -> N-Acetyl-D-mannosamine 6-phosphate [cytosol] + Pyruvate [cytosol] | several | - | - | -
ADEt2: Adenine transport in via proton symport | Adenine [extracellular space] + H+ [extracellular space] -> Adenine [cytosol] + H+ [cytosol] | several | - | F453_RS0102585 | -
BZt: Benzoate transport (diffusion) | Benzoate [extracellular space] <-> Benzoate [cytosol] | several | - | none (spontaneous) | -
CHLt2: Choline transport via proton symport | Choline [extracellular space] + H+ [extracellular space] <-> Choline [cytosol] + H+ [cytosol] | several | - | - | -
CO2t: CO2 transporter via diffusion | CO2 [extracellular space] <-> CO2 [cytosol] | several | - | none (spontaneous) | -
DADNt2: Deoxyadenosine transport in via proton symport | Deoxyadenosine [extracellular space] + H+ [extracellular space] -> Deoxyadenosine [cytosol] + H+ [cytosol] | several | - | F453_RS0101800 | -
DCYTt2: Deoxycytidine transport in via proton symport | Deoxycytidine [extracellular space] + H+ [extracellular space] -> Deoxycytidine [cytosol] + H+ [cytosol] | several | - | F453_RS0101800 | -
DGSNt2: Deoxyguanosine transport in via proton symport | Deoxyguanosine [extracellular space] + H+ [extracellular space] -> Deoxyguanosine [cytosol] + H+ [cytosol] | several | - | F453_RS0101800 | -
DINSt2: Deoxyinosine transport in via proton symport | Deoxyinosine [extracellular space] + H+ [extracellular space] -> Deoxyinosine [cytosol] + H+ [cytosol] | several | - | F453_RS0101800 | -
D_LACt2: D lactate transport via proton symport | H+ [extracellular space] + D-Lactate [extracellular space] <-> H+ [cytosol] + D-Lactate [cytosol] | several | - | F453_RS0109515 | -
DURIt2: Deoxyuridine transport in via proton symport | Deoxyuridine [extracellular space] + H+ [extracellular space] -> Deoxyuridine [cytosol] + H+ [cytosol] | several | - | F453_RS0101800 | -
ETHAt: Ethanolamine transport via diffusion  extracellular | Ethanolamine [extracellular space] <-> Ethanolamine [cytosol] | several | - | - | -
FUCt: L-fucose transport via proton symport | L-Fucose [extracellular space] + H+ [extracellular space] <-> L-Fucose [cytosol] + H+ [cytosol] | several | - | F453_RS0104435 | -
GLCt2: D-glucose transport in via proton symport | D-Glucose [extracellular space] + H+ [extracellular space] -> D-Glucose [cytosol] + H+ [cytosol] | several | - | F453_RS0109745 | -
GLYCLTt2r: Glycolate transport via proton symport, reversible | Glycolate [extracellular space] + H+ [extracellular space] <-> Glycolate [cytosol] + H+ [cytosol] | several | - | - | -
GSNt2: Guanosine transport in via proton symport | Guanosine [extracellular space] + H+ [extracellular space] -> Guanosine [cytosol] + H+ [cytosol] | several | - | F453_RS0101800 | -
GUAt2r: Guanine reversible transport via proton symport | Guanine [extracellular space] + H+ [extracellular space] -> Guanine [cytosol] + H+ [cytosol] | several | - | F453_RS0102585 | -
H2Ot: H2O transport via diffusion | H2O [extracellular space] <-> H2O [cytosol] | several | - | none (spontaneous) | -
H2St | Hydrogen sulfide [extracellular space] <-> Hydrogen sulfide [cytosol] | several | - | none (spontaneous) | -
Kt2r: Potassium reversible transport  via proton symport | H+ [extracellular space] + Potassium [extracellular space] -> H+ [cytosol] + Potassium [cytosol] | several | - | F453_RS0108210 | -
LCTSt: Lactose transport via proton symport | H+ [extracellular space] + Lactose [extracellular space] <-> H+ [cytosol] + Lactose [cytosol] | several | - | - | -
MEOHt2: Methanol diffusion | Methanol [extracellular space] <-> Methanol [cytosol] | several | - | - | -
NAt3_1: Sodium proton antiporter  HNA is 11 | Sodium [cytosol] + H+ [extracellular space] -> H+ [cytosol] + Sodium [extracellular space] | several | - | F453_RS0100990 or nhaA or WP_033404192.1 | -
NH4t: Ammonia reversible transport | Ammonium [extracellular space] <-> Ammonium [cytosol] | several | - | none (spontaneous) | -
NOt: NO transport (diffusion) | Nitric oxide [extracellular space] <-> Nitric oxide [cytosol] | several | - | - | -
O2t: O2 transport  diffusion | O2 [extracellular space] <-> O2 [cytosol] | several | - | none (spontaneous) | -
PIt2r: Phosphate reversible transport via symport | H+ [extracellular space] + Phosphate [extracellular space] <-> H+ [cytosol] + Phosphate [cytosol] | several | - | F453_RS0101380 | -
PROt2r: L proline reversible transport via proton symport | H+ [extracellular space] + L-Proline [extracellular space] <-> H+ [cytosol] + L-Proline [cytosol] | several | - | F453_RS0106170 | -
SO4t4_2: SO4t4 2 | 2 Sodium [extracellular space] + Sulfate [extracellular space] -> 2 Sodium [cytosol] + Sulfate [cytosol] | several | - | F453_RS0104440 | -
SPMDt3: Spermidine transport out via proton antiport | Spermidine [cytosol] + H+ [extracellular space] -> H+ [cytosol] + Spermidine [extracellular space] | several | - | - | -
THMt2: Thiamine transport in via proton symport | H+ [extracellular space] + Thiamin [extracellular space] -> H+ [cytosol] + Thiamin [cytosol] | several | - | - | -
URAt: Uracil transport via facilated diffusion | Uracil [extracellular space] <-> Uracil [cytosol] | several | - | F453_RS0110655 | -
URIt2: Uridine transport in via proton symport | H+ [extracellular space] + Uridine [extracellular space] -> H+ [cytosol] + Uridine [cytosol] | several | - | F453_RS0101800 | -
XTSNt2: Xanthosine transport in via proton symport | H+ [extracellular space] + Xanthosine [extracellular space] <-> H+ [cytosol] + Xanthosine [cytosol] | several | - | F453_RS0101800 | -

Genes: F453_RS0102585, F453_RS0101800, F453_RS0109515, F453_RS0104435, F453_RS0109745, F453_RS0108210, F453_RS0100990, nhaA, WP_033404192.1, F453_RS0101380, F453_RS0106170, F453_RS0104440, F453_RS0110655